D-Glutamine and D-glutamate metabolism in Bacillus cereus (strain 03BB102)
Subsystem of Path2Models BMID000000140681, a genome-scale metabolic model of Bacillus cereus (strain 03BB102). It holds 7 reactions and 22 genes.
The model assigns no subsystems; reactions are grouped by the KEGG pathway of their KEGG reaction, so a group may be only a fragment of its pathway. Arrows are two-way because the pipeline did not curate directions.

1. L-Glutamine amidohydrolase (MNXR32746_i), EC 1.4.1.13, 1.4.7.1, 3.5.1.2, 3.5.1.38, 4.3.3.6, 6.3.5.4, 6.3.5.5
   H2O + L-glutamine zwitterion <=> NH4(+) + L-glutamate  (intracellular)
   Genes: BCA_0519 or BCA_3794 or MetaCyc_GH22_15_MONOMER or MetaCyc_GH22_525_MONOMER or MetaCyc_GH22_3932_MONOMER or MetaCyc_GH22_495_MONOMER or MetaCyc_GH22_1164_MONOMER or MetaCyc_GH22_1723_MONOMER or MetaCyc_GH22_2291_MONOMER or MetaCyc_GH22_3931_MONOMER

2. L-glutamate:NAD+ oxidoreductase (deaminating) (MNXR32818_i), EC 1.4.1.2, 1.4.1.3, 1.4.1.4
   H2O + NAD(+) + L-glutamate <=> H(+) + NADH(2-) + NH4(+) + 2-oxoglutarate  (intracellular)
   Genes: BCA_1550 or BCA_0549 or BCA_1604 or MetaCyc_GH22_1512_MONOMER

3. L-Glutamate:NADP+ oxidoreductase (deaminating) (MNXR33333_i), EC 1.4.1.13, 1.4.1.2, 1.4.1.3, 1.4.1.4
   H2O + NADP(+) + L-glutamate <=> H(+) + NH4(+) + 2-oxoglutarate + NADPH  (intracellular)
   Genes: BCA_0549 or BCA_1550 or BCA_1604 or MetaCyc_GH22_525_MONOMER

4. D-Glutamine amidohydrolase (MNXR6613_i), EC 3.5.1.2, 3.5.1.35, 3.5.1.38
   NH4(+) + D-glutamate <=> D-glutamine + H2O  (intracellular)
   Genes: BCA_0519

5. glutamate racemase (MNXR31606_i), EC 5.1.1.3
   L-glutamate <=> D-glutamate  (intracellular)
   Genes: BCA_0907 or BCA_4598 or MetaCyc_GH22_875_MONOMER or MetaCyc_GH22_4532_MONOMER

6. UDP-N-acetylmuramoyl-L-alanine:D-glutamate ligase(ADP-forming) (MNXR5205_i), EC 6.3.2.9
   H(+) + ADP + phosphate + UDP-N-acetylmuramoyl-L-alanyl-D-glutamate(4-) <=> UDP-N-acetylmuramoyl-L-alaninate(3-) + ATP + D-glutamate  (intracellular)
   Genes: BCA_4016 or MetaCyc_GH22_3957_MONOMER

7. UDP-N-acetylmuramate:L-alanine ligase (ADP-forming) (MNXR55986_i), EC 6.3.2.8
   H(+) + UDP-N-acetylmuramoyl-L-alaninate(3-) + ADP + phosphate <=> ATP + L-alanine zwitterion + UDP-N-acetyl-alpha-D-muramate  (intracellular)
   Genes: BCA_4810 or MetaCyc_GH22_4742_MONOMER